A KEGG organism pathway
Organism: Pediculus humanus corporis (human body louse) (Eukaryotes > Animals > Insects > other Insecta) (part 3 of 9)
Derived from the reference map by orthology, which does not show that the pathway is active here.

Reaction sequence 20:
1. GTP <=> Formamidopyrimidine nucleoside triphosphate. GTP + H2O <=> Formamidopyrimidine nucleoside triphosphate (R00428, EC 3.5.4.16). Catalysed by GTP cyclohydrolase IA: Phum_PHUM249410.
2. Formamidopyrimidine nucleoside triphosphate <=> 2,5-Diaminopyrimidine nucleoside triphosphate. Formamidopyrimidine nucleoside triphosphate + H2O <=> 2,5-Diaminopyrimidine nucleoside triphosphate + Formate (R05046, EC 3.5.4.16). Catalysed by GTP cyclohydrolase IA: Phum_PHUM249410.
3. 2,5-Diaminopyrimidine nucleoside triphosphate <=> 2,5-Diamino-6-(5'-triphosphoryl-3',4'-trihydroxy-2'-oxopentyl)-amino-4-oxopyrimidine (R05048, EC 3.5.4.16). Catalysed by GTP cyclohydrolase IA: Phum_PHUM249410.
4. 2,5-Diamino-6-(5'-triphosphoryl-3',4'-trihydroxy-2'-oxopentyl)-amino-4-oxopyrimidine <=> 7,8-Dihydroneopterin 3'-triphosphate. 7,8-Dihydroneopterin 3'-triphosphate + H2O <=> 2,5-Diamino-6-(5'-triphosphoryl-3',4'-trihydroxy-2'-oxopentyl)-amino-4-oxopyrimidine (R04639, EC 3.5.4.16). Catalysed by GTP cyclohydrolase IA: Phum_PHUM249410.
5. 7,8-Dihydroneopterin 3'-triphosphate <=> 6-Pyruvoyltetrahydropterin. 7,8-Dihydroneopterin 3'-triphosphate <=> 6-Pyruvoyltetrahydropterin + Triphosphate (R04286, EC 4.2.3.12). Catalysed by 6-pyruvoyltetrahydropterin/6-carboxytetrahydropterin synthase: Phum_PHUM161370.
6. 6-Pyruvoyltetrahydropterin <=> Tetrahydrobiopterin. Tetrahydrobiopterin + 2 NADP+ <=> 6-Pyruvoyltetrahydropterin + 2 NADPH + 2 H+ (R08208, EC 1.1.1.153). Catalysed by sepiapterin reductase: Phum_PHUM366100.

Reaction sequence 21:
1. IMP <=> Xanthosine 5'-phosphate. IMP + NAD+ + H2O <=> Xanthosine 5'-phosphate + NADH + H+ (R01130, EC 1.1.1.205). Catalysed by IMP dehydrogenase: Phum_PHUM097460, Phum_PHUM147620.
2. Xanthosine 5'-phosphate <=> GMP. ATP + Xanthosine 5'-phosphate + Ammonia <=> AMP + Diphosphate + GMP (R01230, EC 6.3.5.2). Catalysed by GMP synthase (glutamine-hydrolysing): Phum_PHUM333140. Alternatively: ATP + Xanthosine 5'-phosphate + L-Glutamine + H2O <=> AMP + Diphosphate + GMP + L-Glutamate (R01231, EC 6.3.5.2). Catalysed by GMP synthase (glutamine-hydrolysing): Phum_PHUM333140.
3. GMP <=> GDP. ATP + GMP <=> ADP + GDP (R00332, EC 2.7.4.8). Catalysed by guanylate kinase: Phum_PHUM180970.
4. GDP <=> GTP. ATP + GDP <=> ADP + GTP (R00330, EC 2.7.4.6). Catalysed by nucleoside-diphosphate kinase: Phum_PHUM002520, Phum_PHUM126160, Phum_PHUM280110, Phum_PHUM280220; adenylate/nucleoside-diphosphate kinase: Phum_PHUM115040.

Reaction sequence 22:
1. UMP <=> UDP. ATP + UMP <=> ADP + UDP (R00158, EC 2.7.4.14). Catalysed by UMP-CMP kinase: Phum_PHUM537040.
2. UDP <=> UTP. ATP + UDP <=> ADP + UTP (R00156, EC 2.7.4.6). Catalysed by nucleoside-diphosphate kinase: Phum_PHUM002520, Phum_PHUM126160, Phum_PHUM280110, Phum_PHUM280220; adenylate/nucleoside-diphosphate kinase: Phum_PHUM115040.
3. UTP <=> CTP. ATP + UTP + Ammonia <=> ADP + Orthophosphate + CTP (R00571, EC 6.3.4.2). Catalysed by CTP synthase: Phum_PHUM168280. Alternatively: ATP + UTP + L-Glutamine + H2O <=> ADP + Orthophosphate + CTP + L-Glutamate (R00573, EC 6.3.4.2). Catalysed by CTP synthase: Phum_PHUM168280.
4. CTP <=> CDP. ATP + CDP <=> ADP + CTP (R00570, EC 2.7.4.6). Catalysed by nucleoside-diphosphate kinase: Phum_PHUM002520, Phum_PHUM126160, Phum_PHUM280110, Phum_PHUM280220; adenylate/nucleoside-diphosphate kinase: Phum_PHUM115040.

Reaction sequence 23:
1. Tetrahydrofolate <=> 5,10-Methylenetetrahydrofolate. 5,10-Methylenetetrahydrofolate + Glycine + H2O <=> Tetrahydrofolate + L-Serine (R00945, EC 2.1.2.1). Catalysed by glycine hydroxymethyltransferase: Phum_PHUM009620, Phum_PHUM591850.
2. 5,10-Methylenetetrahydrofolate <=> 5,10-Methenyltetrahydrofolate. 5,10-Methylenetetrahydrofolate + NADP+ <=> 5,10-Methenyltetrahydrofolate + NADPH (R01220, EC 1.5.1.5). Catalysed by methylenetetrahydrofolate dehydrogenase (NADP+) / methenyltetrahydrofolate cyclohydrolase / formyltetrahydrofolate synthetase: Phum_PHUM025050, Phum_PHUM456190. Alternatively: 5,10-Methylenetetrahydrofolate + NAD+ <=> 5,10-Methenyltetrahydrofolate + NADH (R01218, EC 1.5.1.15). Catalysed by methylenetetrahydrofolate dehydrogenase(NAD+) / 5,10-methenyltetrahydrofolate cyclohydrolase: Phum_PHUM125130.
3. 5,10-Methenyltetrahydrofolate <=> 10-Formyltetrahydrofolate. 5,10-Methenyltetrahydrofolate + H2O <=> 10-Formyltetrahydrofolate + H+ (R01655, EC 3.5.4.9). Catalysed by methylenetetrahydrofolate dehydrogenase (NADP+) / methenyltetrahydrofolate cyclohydrolase / formyltetrahydrofolate synthetase: Phum_PHUM025050, Phum_PHUM456190; methylenetetrahydrofolate dehydrogenase(NAD+) / 5,10-methenyltetrahydrofolate cyclohydrolase: Phum_PHUM125130.
4. 10-Formyltetrahydrofolate <=> Tetrahydrofolate. Tetrahydrofolate + Formate + ATP <=> ADP + Orthophosphate + 10-Formyltetrahydrofolate (R00943, EC 6.3.4.3). Catalysed by methylenetetrahydrofolate dehydrogenase (NADP+) / methenyltetrahydrofolate cyclohydrolase / formyltetrahydrofolate synthetase: Phum_PHUM025050, Phum_PHUM456190.

Reaction sequence 24:
1. L-Tyrosine <=> 3-(4-Hydroxyphenyl)pyruvate. L-Tyrosine + 2-Oxoglutarate <=> 3-(4-Hydroxyphenyl)pyruvate + L-Glutamate (R00734, EC 2.6.1.1, 2.6.1.5). Catalysed by tyrosine aminotransferase: Phum_PHUM509510; aspartate aminotransferase, cytoplasmic: Phum_PHUM233500; aspartate aminotransferase, mitochondrial: Phum_PHUM395940.
2. 3-(4-Hydroxyphenyl)pyruvate <=> Homogentisate. 3-(4-Hydroxyphenyl)pyruvate + Oxygen <=> Homogentisate + CO2 (R02521, EC 1.13.11.27). Catalysed by 4-hydroxyphenylpyruvate dioxygenase: Phum_PHUM138600.
3. Homogentisate <=> 4-Maleylacetoacetate. Homogentisate + Oxygen <=> 4-Maleylacetoacetate (R02519, EC 1.13.11.5). Catalysed by homogentisate 1,2-dioxygenase: Phum_PHUM498350.
4. 4-Maleylacetoacetate <=> 4-Fumarylacetoacetate (R03181, EC 5.2.1.2). Catalysed by maleylacetoacetate isomerase: Phum_PHUM236630.
5. 4-Fumarylacetoacetate <=> Acetoacetate + Fumarate. Acetoacetate + Fumarate <=> 4-Fumarylacetoacetate + H2O (R01364, EC 3.7.1.2). Catalysed by fumarylacetoacetase: Phum_PHUM373940.

Reaction sequence 25:
1. D-Fructose 6-phosphate + D-Glyceraldehyde 3-phosphate <=> D-Erythrose 4-phosphate + D-Xylulose 5-phosphate (R01067, EC 2.2.1.1). Catalysed by transketolase: Phum_PHUM490990.
2. D-Erythrose 4-phosphate + D-Fructose 6-phosphate <=> Sedoheptulose 7-phosphate + D-Glyceraldehyde 3-phosphate. Sedoheptulose 7-phosphate + D-Glyceraldehyde 3-phosphate <=> D-Erythrose 4-phosphate + D-Fructose 6-phosphate (R08575, EC 2.2.1.2). Catalysed by transaldolase: Phum_PHUM261810.
3. Sedoheptulose 7-phosphate + D-Glyceraldehyde 3-phosphate <=> D-Ribose 5-phosphate + D-Xylulose 5-phosphate (R01641, EC 2.2.1.1). Catalysed by transketolase: Phum_PHUM490990.
4. D-Xylulose 5-phosphate <=> D-Ribulose 5-phosphate. D-Ribulose 5-phosphate <=> D-Xylulose 5-phosphate (R01529, EC 5.1.3.1). Catalysed by ribulose-phosphate 3-epimerase: Phum_PHUM018380.
5. D-Ribulose 5-phosphate <=> D-Ribose 5-phosphate. D-Ribose 5-phosphate <=> D-Ribulose 5-phosphate (R01056, EC 5.3.1.6). Catalysed by ribose 5-phosphate isomerase A: Phum_PHUM353470.

Reaction sequence 26:
1. Pantothenate <=> D-4'-Phosphopantothenate. ATP + Pantothenate <=> ADP + D-4'-Phosphopantothenate (R03018, EC 2.7.1.33). Catalysed by type II pantothenate kinase: Phum_PHUM171500.
2. D-4'-Phosphopantothenate <=> (R)-4'-Phosphopantothenoyl-L-cysteine. ATP + D-4'-Phosphopantothenate + L-Cysteine <=> AMP + Diphosphate + (R)-4'-Phosphopantothenoyl-L-cysteine (R04230, EC 6.3.2.51). Catalysed by phosphopantothenate---cysteine ligase (ATP): Phum_PHUM259630.
3. (R)-4'-Phosphopantothenoyl-L-cysteine <=> Pantetheine 4'-phosphate. (R)-4'-Phosphopantothenoyl-L-cysteine <=> Pantetheine 4'-phosphate + CO2 (R03269, EC 4.1.1.36). Catalysed by phosphopantothenoylcysteine decarboxylase: Phum_PHUM000270.
4. Pantetheine 4'-phosphate <=> Dephospho-CoA. ATP + Pantetheine 4'-phosphate <=> Diphosphate + Dephospho-CoA (R03035, EC 2.7.7.3). Catalysed by phosphopantetheine adenylyltransferase / dephospho-CoA kinase: Phum_PHUM004620.
5. Dephospho-CoA <=> CoA. ATP + Dephospho-CoA <=> ADP + CoA (R00130, EC 2.7.1.24). Catalysed by phosphopantetheine adenylyltransferase / dephospho-CoA kinase: Phum_PHUM004620.

Reaction sequence 27:
1. Palmitoyl-CoA <=> 3-Dehydrosphinganine. Palmitoyl-CoA + L-Serine <=> 3-Dehydrosphinganine + CoA + CO2 (R01281, EC 2.3.1.50). Catalysed by serine palmitoyltransferase: Phum_PHUM241300, Phum_PHUM257260.
2. 3-Dehydrosphinganine <=> Sphinganine. Sphinganine + NADP+ <=> 3-Dehydrosphinganine + NADPH + H+ (R02978, EC 1.1.1.102). Catalysed by 3-dehydrosphinganine reductase: Phum_PHUM246590.
3. Sphinganine <=> Dihydroceramide. Acyl-CoA + Sphinganine <=> CoA + Dihydroceramide (R06517, EC 2.3.1.291). Catalysed by sphingoid base N-palmitoyltransferase: Phum_PHUM115780.
4. Dihydroceramide <=> N-Acylsphingosine. Dihydroceramide + 2 Ferrocytochrome b5 + Oxygen + 2 H+ <=> N-Acylsphingosine + 2 Ferricytochrome b5 + 2 H2O (R06519, EC 1.14.19.17). Catalysed by sphingolipid 4-desaturase/C4-monooxygenase: Phum_PHUM423600.
5. N-Acylsphingosine <=> Sphingosine. N-Acylsphingosine + H2O <=> Fatty acid + Sphingosine (R01494, EC 3.5.1.23). Catalysed by alkaline ceramidase: Phum_PHUM161380; neutral ceramidase: Phum_PHUM445580, Phum_PHUM506580.

Reaction sequence 28:
1. (Glc)3 (GlcNAc)2 (Man)9 (Asn)1 <=> (Glc)2 (GlcNAc)2 (Man)9 (Asn)1. H2O + G00009 <=> beta-D-Glucose + G00171 (R05979, EC 3.2.1.106). Catalysed by mannosyl-oligosaccharide glucosidase: Phum_PHUM515250.
2. (Glc)2 (GlcNAc)2 (Man)9 (Asn)1 <=> (Glc)1 (GlcNAc)2 (Man)9 (Asn)1. H2O + G00171 <=> D-Glucose + G00010 (R05980, EC 3.2.1.207). Catalysed by mannosyl-oligosaccharide alpha-1,3-glucosidase: Phum_PHUM462160.
3. (Glc)1 (GlcNAc)2 (Man)9 (Asn)1 <=> (GlcNAc)2 (Man)9 (Asn)1. H2O + G00010 <=> D-Glucose + G00011 (R05981, EC 3.2.1.207). Catalysed by mannosyl-oligosaccharide alpha-1,3-glucosidase: Phum_PHUM462160.
4. (GlcNAc)2 (Man)9 (Asn)1 <=> (GlcNAc)2 (Man)8 (Asn)1. H2O + G00011 <=> D-Mannose + G10694 (R06722, EC 3.2.1.209). Catalysed by endoplasmic reticulum Man9GlcNAc2 1,2-alpha-mannosidase: Phum_PHUM530360.
5. (GlcNAc)2 (Man)8 (Asn)1 <=> (GlcNAc)2 (Man)5 (Asn)1. G10694 + 3 H2O <=> G00012 + 3 D-Mannose (R12479, EC 3.2.1.113). Catalysed by mannosyl-oligosaccharide alpha-1,2-mannosidase: Phum_PHUM221370.

Reaction sequence 29:
1. GTP <=> (8S)-3',8-Cyclo-7,8-dihydroguanosine 5'-triphosphate. GTP + S-Adenosyl-L-methionine + Reduced acceptor <=> (8S)-3',8-Cyclo-7,8-dihydroguanosine 5'-triphosphate + 5'-Deoxyadenosine + L-Methionine + Acceptor (R09394, EC 4.1.99.22). Catalysed by GTP 3',8-cyclase / cyclic pyranopterin monophosphate synthase: Phum_PHUM338330.
2. (8S)-3',8-Cyclo-7,8-dihydroguanosine 5'-triphosphate <=> Precursor Z. (8S)-3',8-Cyclo-7,8-dihydroguanosine 5'-triphosphate + H2O <=> Precursor Z + Diphosphate (R11372, EC 4.6.1.17). Catalysed by GTP 3',8-cyclase / cyclic pyranopterin monophosphate synthase: Phum_PHUM338330.
3. Precursor Z <=> Molybdopterin. Precursor Z + 2 Thiocarboxy-[sulfur-carrier protein] <=> Molybdopterin + 2 Sulfur-carrier protein (R09395, EC 2.8.1.12). Catalysed by molybdopterin synthase catalytic subunit: Phum_PHUM458240, Phum_PHUM458250.
4. Molybdopterin <=> Adenylated molybdopterin. ATP + Molybdopterin <=> Diphosphate + Adenylated molybdopterin (R09726, EC 2.7.7.75). Catalysed by gephyrin: Phum_PHUM220040.
5. Adenylated molybdopterin <=> Molybdoenzyme molybdenum cofactor. Adenylated molybdopterin + Molybdate <=> Molybdoenzyme molybdenum cofactor + AMP + H2O (R09735, EC 2.10.1.1). Catalysed by gephyrin: Phum_PHUM220040.

Reaction sequence 30:
1. GMP <=> Guanosine. GMP + H2O <=> Guanosine + Orthophosphate (R01227, EC 3.1.3.5). Catalysed by 5'-nucleotidase: Phum_PHUM227090, Phum_PHUM228730; 5'-nucleotidase: Phum_PHUM106700.
2. Guanosine <=> Guanine. Guanosine + Orthophosphate <=> Guanine + alpha-D-Ribose 1-phosphate (R02147, EC 2.4.2.1). Catalysed by purine-nucleoside phosphorylase: Phum_PHUM305900.
3. Guanine <=> Xanthine. Guanine + H2O <=> Xanthine + Ammonia (R01676, EC 3.5.4.3). Catalysed by guanine deaminase: Phum_PHUM018350.
4. Xanthine <=> Urate. Reaction R02103 (Phum_PHUM299090), as in step 7 of reaction sequence 11. Alternatively: Reaction R02107 (Phum_PHUM299090), as in step 7 of reaction sequence 11.

Reaction sequence 31:
1. L-Methionine <=> S-Adenosyl-L-methionine. Orthophosphate + Diphosphate + S-Adenosyl-L-methionine <=> ATP + L-Methionine + H2O (R00177, EC 2.5.1.6). Catalysed by S-adenosylmethionine synthetase: Phum_PHUM221610.
2. S-Adenosyl-L-methionine <=> S-Adenosyl-L-homocysteine. S-Adenosyl-L-methionine + DNA cytosine <=> S-Adenosyl-L-homocysteine + 5-Methylcytosine in DNA (R04858, EC 2.1.1.37). Catalysed by DNA (cytosine-5)-methyltransferase 1: Phum_PHUM556380, Phum_PHUM574160.
3. S-Adenosyl-L-homocysteine <=> L-Homocysteine. S-Adenosyl-L-homocysteine + H2O <=> Adenosine + L-Homocysteine (R00192, EC 3.13.2.1). Catalysed by adenosylhomocysteinase: Phum_PHUM137320, Phum_PHUM326020.
4. L-Serine + L-Homocysteine <=> L-Cystathionine. L-Serine + L-Homocysteine <=> L-Cystathionine + H2O (R01290, EC 4.2.1.22). Catalysed by cystathionine beta-synthase: Phum_PHUM459670, Phum_PHUM607830.

Reaction sequence 32:
1. IMP <=> N6-(1,2-Dicarboxyethyl)-AMP. GTP + IMP + L-Aspartate <=> GDP + Orthophosphate + N6-(1,2-Dicarboxyethyl)-AMP (R01135, EC 6.3.4.4). Catalysed by adenylosuccinate synthase: Phum_PHUM235560.
2. N6-(1,2-Dicarboxyethyl)-AMP <=> AMP. N6-(1,2-Dicarboxyethyl)-AMP <=> Fumarate + AMP (R01083, EC 4.3.2.2). Catalysed by adenylosuccinate lyase: Phum_PHUM009770.
3. AMP => ADP. ATP + AMP <=> 2 ADP (R00127, EC 2.7.4.3). Catalysed by adenylate kinase: Phum_PHUM171820, Phum_PHUM492430, Phum_PHUM616190; adenylate kinase: Phum_PHUM506210; adenylate/nucleoside-diphosphate kinase: Phum_PHUM115040. Alternatively: Nucleoside triphosphate + AMP <=> NDP + ADP (R00333, EC 2.7.4.10). Catalysed by nucleoside-triphosphate--adenylate kinase: Phum_PHUM613100.
4. ADP <=> ATP. ATP + NDP <=> ADP + Nucleoside triphosphate (R00331, EC 2.7.4.6). Catalysed by nucleoside-diphosphate kinase: Phum_PHUM002520, Phum_PHUM126160, Phum_PHUM280110, Phum_PHUM280220; adenylate/nucleoside-diphosphate kinase: Phum_PHUM115040.

Reaction sequence 33:
1. 1-Phosphatidyl-D-myo-inositol <=> 1-Phosphatidyl-1D-myo-inositol 4-phosphate. ATP + 1-Phosphatidyl-D-myo-inositol <=> ADP + 1-Phosphatidyl-1D-myo-inositol 4-phosphate (R03361, EC 2.7.1.67). Catalysed by phosphatidylinositol 4-kinase A: Phum_PHUM607950; phosphatidylinositol 4-kinase type 2: Phum_PHUM418320; phosphatidylinositol 4-kinase B: Phum_PHUM409140, Phum_PHUM445530.
2. 1-Phosphatidyl-1D-myo-inositol 4-phosphate <=> 1-Phosphatidyl-D-myo-inositol 4,5-bisphosphate. ATP + 1-Phosphatidyl-1D-myo-inositol 4-phosphate <=> ADP + 1-Phosphatidyl-D-myo-inositol 4,5-bisphosphate (R03469, EC 2.7.1.68). Catalysed by 1-phosphatidylinositol-4-phosphate 5-kinase: Phum_PHUM064910, Phum_PHUM427040.
3. 1-Phosphatidyl-D-myo-inositol 4,5-bisphosphate <=> D-myo-Inositol 1,4,5-trisphosphate. 1-Phosphatidyl-D-myo-inositol 4,5-bisphosphate + H2O <=> D-myo-Inositol 1,4,5-trisphosphate + 1,2-Diacyl-sn-glycerol (R03435, EC 3.1.4.11). Catalysed by phosphatidylinositol phospholipase C, gamma-1: Phum_PHUM019460; phosphatidylinositol phospholipase C, beta: Phum_PHUM231170, Phum_PHUM602870.
4. D-myo-Inositol 1,4,5-trisphosphate <=> 1D-myo-Inositol 1,3,4,5-tetrakisphosphate. ATP + D-myo-Inositol 1,4,5-trisphosphate <=> ADP + 1D-myo-Inositol 1,3,4,5-tetrakisphosphate (R03433, EC 2.7.1.127). Catalysed by 1D-myo-inositol-triphosphate 3-kinase: Phum_PHUM233490, Phum_PHUM596370.

Reaction sequence 34:
1. [Protein]-L-serine <=> (Xyl)1 (Ser)1. UDP-D-xylose + [Protein]-L-serine <=> UDP + G00154 (R05925, EC 2.4.2.26). Catalysed by protein xylosyltransferase: Phum_PHUM187000.
2. (Xyl)1 (Ser)1 <=> (Gal)1 (Xyl)1 (Ser)1. UDP-D-galactose + G00154 <=> UDP + G00155 (R05926, EC 2.4.1.133). Catalysed by xylosylprotein 4-beta-galactosyltransferase: Phum_PHUM457130.
3. (Gal)1 (Xyl)1 (Ser)1 <=> (Gal)2 (Xyl)1 (Ser)1. UDP-D-galactose + G00155 <=> UDP + G00156 (R05927, EC 2.4.1.134). Catalysed by galactosylxylosylprotein 3-beta-galactosyltransferase: Phum_PHUM361650.
4. (Gal)2 (Xyl)1 (Ser)1 <=> (Gal)2 (GlcA)1 (Xyl)1 (Ser)1. UDP-D-glucuronate + G00156 <=> UDP + G00157 (R05928, EC 2.4.1.135). Catalysed by galactosylgalactosylxylosylprotein 3-beta-glucuronosyltransferase 3: Phum_PHUM392280.

Reaction sequence 35:
1. Glycine + Lipoylprotein <=> [Protein]-S8-aminomethyldihydrolipoyllysine + CO2 (R03425, EC 1.4.4.2). Catalysed by glycine cleavage system P protein (glycine dehydrogenase): Phum_PHUM046960.
2. [Protein]-S8-aminomethyldihydrolipoyllysine + Tetrahydrofolate <=> Dihydrolipoylprotein + 5,10-Methylenetetrahydrofolate + Ammonia (R04125, EC 2.1.2.10). Catalysed by glycine cleavage system T protein (aminomethyltransferase): Phum_PHUM003220.
3. Dihydrolipoylprotein <=> Lipoylprotein. Dihydrolipoylprotein + NAD+ <=> Lipoylprotein + NADH + H+ (R03815, EC 1.8.1.4). Catalysed by dihydrolipoyl dehydrogenase: Phum_PHUM336850.
4. From the substrate of step 2: Glycine + Tetrahydrofolate <=> Ammonia + 5,10-Methylenetetrahydrofolate. Glycine + Tetrahydrofolate + NAD+ <=> 5,10-Methylenetetrahydrofolate + Ammonia + CO2 + NADH + H+ (R01221, EC 1.4.1.27). Catalysed by glycine cleavage system P protein (glycine dehydrogenase): Phum_PHUM046960; dihydrolipoyl dehydrogenase: Phum_PHUM336850; glycine cleavage system T protein (aminomethyltransferase): Phum_PHUM003220; glycine cleavage system H protein: Phum_PHUM564560.

Reaction sequence 36:
1. D-Galactose <=> alpha-D-Galactose (R10619, EC 5.1.3.3). Catalysed by aldose 1-epimerase: Phum_PHUM366120, Phum_PHUM441160.
2. alpha-D-Galactose <=> alpha-D-Galactose 1-phosphate. ATP + alpha-D-Galactose <=> ADP + alpha-D-Galactose 1-phosphate (R01092, EC 2.7.1.6). Catalysed by galactokinase: Phum_PHUM349850.
3. alpha-D-Galactose 1-phosphate + UDP-glucose <=> UDP-alpha-D-galactose + D-Glucose 1-phosphate. UDP-glucose + alpha-D-Galactose 1-phosphate <=> D-Glucose 1-phosphate + UDP-alpha-D-galactose (R00955, EC 2.7.7.12). Catalysed by UDPglucose--hexose-1-phosphate uridylyltransferase: Phum_PHUM297880.
4. UDP-alpha-D-galactose <=> UDP-glucose. UDP-glucose <=> UDP-alpha-D-galactose (R00291, EC 5.1.3.2). Catalysed by UDP-glucose 4-epimerase: Phum_PHUM414710, Phum_PHUM433210.

Reaction sequence 37 (genes listed for only part of it):
1. Dermatan sulfate <=> (GalNAc)2 (GlcA)1 (LIdoA)1 (S)3. Reaction R07820. No gene is listed for this step.
2. (GalNAc)2 (GlcA)1 (LIdoA)1 (S)3 <=> (GalNAc)2 (GlcA)1 (LIdoA)1 (S)2. G13041 + H2O <=> G13042 + Sulfate (R07821, EC 3.1.6.13). Catalysed by iduronate 2-sulfatase: Phum_PHUM557360.
3. (GalNAc)2 (GlcA)1 (LIdoA)1 (S)2 <=> (GalNAc)2 (GlcA)1 (S)2. G13042 + H2O <=> G12336 + L-Iduronic acid (R07822, EC 3.2.1.76). Catalysed by L-iduronidase: Phum_PHUM353480.
4. (GalNAc)2 (GlcA)1 (S)2 <=> (GalNAc)2 (GlcA)1 (S)1. G12336 + H2O <=> G13043 + Sulfate (R07823, EC 3.1.6.12). Catalysed by arylsulfatase B: Phum_PHUM168260, Phum_PHUM570670, Phum_PHUM604070, Phum_PHUM616230, Phum_PHUM616890.
5. (GalNAc)2 (GlcA)1 (S)1 <=> DWA-2. G13043 + H2O <=> DWA-2 + N-Acetylgalactosamine (R07824, EC 3.2.1.35). Catalysed by hyaluronoglucosaminidase: Phum_PHUM286990, Phum_PHUM287000, Phum_PHUM287010, Phum_PHUM287020.

Reaction sequence 38:
1. Acetyl-CoA <=> Malonyl-CoA. ATP + Acetyl-CoA + HCO3- <=> ADP + Orthophosphate + Malonyl-CoA (R00742, EC 6.4.1.2). Catalysed by acetyl-CoA carboxylase / biotin carboxylase 1: Phum_PHUM424350.
2. Malonyl-CoA <=> Malonyl-[acyl-carrier protein]. Malonyl-CoA + Acyl-carrier protein <=> CoA + Malonyl-[acyl-carrier protein] (R01626, EC 2.3.1.39, 2.3.1.85). Catalysed by [acyl-carrier-protein] S-malonyltransferase: Phum_PHUM564540; fatty acid synthase, animal type: Phum_PHUM080440, Phum_PHUM448390, Phum_PHUM565830.
3. From the substrate of step 1: Acetyl-CoA <=> Acetyl-[acyl-carrier protein]. Acetyl-CoA + Acyl-carrier protein <=> CoA + Acetyl-[acyl-carrier protein] (R01624, EC 2.3.1.85). Catalysed by fatty acid synthase, animal type: Phum_PHUM080440, Phum_PHUM448390, Phum_PHUM565830.
4. Acetyl-[acyl-carrier protein] + Malonyl-[acyl-carrier protein] <=> Acetoacetyl-[acp]. Reaction R04355 (Phum_PHUM080440, Phum_PHUM448390, Phum_PHUM565830, Phum_PHUM291700), as in step 1 of reaction sequence 1.

Reaction sequence 39:
1. sn-Glycerol 3-phosphate <=> 1-Acyl-sn-glycerol 3-phosphate. sn-Glycerol 3-phosphate + Acyl-CoA <=> 1-Acyl-sn-glycerol 3-phosphate + CoA (R00851, EC 2.3.1.15). Catalysed by glycerol-3-phosphate O-acyltransferase 1/2: Phum_PHUM025090; glycerol-3-phosphate O-acyltransferase 3/4: Phum_PHUM419710.
2. 1-Acyl-sn-glycerol 3-phosphate <=> Phosphatidate. Phosphatidate + CoA <=> 1-Acyl-sn-glycerol 3-phosphate + Acyl-CoA (R02241, EC 2.3.1.51). Catalysed by lysophosphatidate acyltransferase: Phum_PHUM291280; lysocardiolipin and lysophospholipid acyltransferase: Phum_PHUM365550; lysophosphatidic acid acyltransferase / lysophosphatidylinositol acyltransferase: Phum_PHUM601620.
3. Phosphatidate <=> 1,2-Diacyl-sn-glycerol. Phosphatidate + H2O <=> 1,2-Diacyl-sn-glycerol + Orthophosphate (R02239, EC 3.1.3.4). Catalysed by phospholipid phosphatase: Phum_PHUM389600, Phum_PHUM593970; phosphatidate phosphatase LPIN: Phum_PHUM407130.
4. 1,2-Diacyl-sn-glycerol <=> Triacylglycerol. Triacylglycerol + CoA <=> 1,2-Diacyl-sn-glycerol + Acyl-CoA (R02251, EC 2.3.1.20). Catalysed by diacylglycerol O-acyltransferase 1: Phum_PHUM464830.

Reaction sequence 40:
1. D-Fructose 6-phosphate <=> D-Glucosamine 6-phosphate. L-Glutamine + D-Fructose 6-phosphate <=> L-Glutamate + D-Glucosamine 6-phosphate (R00768, EC 2.6.1.16). Catalysed by glutamine---fructose-6-phosphate transaminase (isomerizing): Phum_PHUM536560.
2. D-Glucosamine 6-phosphate <=> N-Acetyl-D-glucosamine 6-phosphate. Acetyl-CoA + D-Glucosamine 6-phosphate <=> CoA + N-Acetyl-D-glucosamine 6-phosphate (R02058, EC 2.3.1.4). Catalysed by glucosamine-phosphate N-acetyltransferase: Phum_PHUM514050.
3. N-Acetyl-D-glucosamine 6-phosphate <=> N-Acetyl-alpha-D-glucosamine 1-phosphate (R08193, EC 5.4.2.3). Catalysed by phosphoacetylglucosamine mutase: Phum_PHUM549540.
4. N-Acetyl-alpha-D-glucosamine 1-phosphate <=> UDP-N-acetyl-alpha-D-glucosamine. UTP + N-Acetyl-alpha-D-glucosamine 1-phosphate <=> Diphosphate + UDP-N-acetyl-alpha-D-glucosamine (R00416, EC 2.7.7.23). Catalysed by UDP-N-acetylglucosamine/UDP-N-acetylgalactosamine diphosphorylase: Phum_PHUM434950.

Reaction sequence 41:
1. L-Ornithine <=> L-Glutamate 5-semialdehyde. L-Ornithine + 2-Oxoglutarate <=> L-Glutamate 5-semialdehyde + L-Glutamate (R00667, EC 2.6.1.13). Catalysed by ornithine--oxo-acid transaminase: Phum_PHUM513190, Phum_PHUM513200.
2. L-Glutamate 5-semialdehyde <=> (S)-1-Pyrroline-5-carboxylate. L-Glutamate 5-semialdehyde <=> (S)-1-Pyrroline-5-carboxylate + H2O (R03314). Non-enzymatic.
3. (S)-1-Pyrroline-5-carboxylate <=> L-Proline. L-Proline + NAD+ <=> (S)-1-Pyrroline-5-carboxylate + NADH + H+ (R01248, EC 1.5.1.2). Catalysed by pyrroline-5-carboxylate reductase: Phum_PHUM127700, Phum_PHUM446380. Alternatively: L-Proline + NADP+ <=> (S)-1-Pyrroline-5-carboxylate + NADPH + H+ (R01251, EC 1.5.1.2). Catalysed by pyrroline-5-carboxylate reductase: Phum_PHUM127700, Phum_PHUM446380.
4. L-Proline <=> (S)-1-Pyrroline-5-carboxylate. L-Proline + Quinone <=> (S)-1-Pyrroline-5-carboxylate + Hydroquinone (R01253, EC 1.5.5.2). Catalysed by proline dehydrogenase: Phum_PHUM275020, Phum_PHUM316700.

Reaction sequence 42:
1. C22970 <=> C22971. C22970 + H2O <=> C22971 + Hexadecanoic acid (R13398, EC 3.-.-.-). Catalysed by GPI inositol-deacylase: Phum_PHUM208990.
2. C22971 <=> C22963. C22971 + H2O <=> C22963 + Ethanolamine phosphate (R13399, EC 3.1.-.-). Catalysed by ethanolamine phosphate phosphodiesterase: Phum_PHUM079800, Phum_PHUM221340.
3. C22963 <=> C22964. C22963 + H2O <=> C22964 + Unsaturated fatty acid (R13394, EC 3.1.1.-). Catalysed by post-GPI attachment to proteins factor 3: Phum_PHUM467000.
4. C22964 <=> C22965. C22964 + Stearoyl-CoA <=> C22965 + CoA (R13396, EC 2.3.1.-). Catalysed by post-GPI attachment to proteins factor 2: Phum_PHUM123980, Phum_PHUM609800.

Reaction sequence 43:
1. 3-Phospho-D-glycerate <=> 3-Phosphonooxypyruvate. 3-Phospho-D-glycerate + NAD+ <=> 3-Phosphonooxypyruvate + NADH + H+ (R01513, EC 1.1.1.95). Catalysed by D-3-phosphoglycerate dehydrogenase / 2-oxoglutarate reductase: Phum_PHUM025750.
2. 3-Phosphonooxypyruvate <=> O-Phospho-L-serine. O-Phospho-L-serine + 2-Oxoglutarate <=> 3-Phosphonooxypyruvate + L-Glutamate (R04173, EC 2.6.1.52). Catalysed by phosphoserine aminotransferase: Phum_PHUM522250.
3. O-Phospho-L-serine <=> L-Serine. O-Phospho-L-serine + H2O <=> L-Serine + Orthophosphate (R00582, EC 3.1.3.3). Catalysed by phosphoserine phosphatase: Phum_PHUM545350.

Reaction sequence 44:
1. L-Glutamate <=> 4-Aminobutanoate. L-Glutamate <=> 4-Aminobutanoate + CO2 (R00261, EC 4.1.1.15). Catalysed by glutamate decarboxylase: Phum_PHUM035540.
2. 4-Aminobutanoate <=> Succinate semialdehyde. 4-Aminobutanoate + 2-Oxoglutarate <=> Succinate semialdehyde + L-Glutamate (R01648, EC 2.6.1.19). Catalysed by 4-aminobutyrate aminotransferase / (S)-3-amino-2-methylpropionate transaminase: Phum_PHUM320310.
3. Succinate semialdehyde <=> Succinate. Succinate semialdehyde + NAD+ + H2O <=> Succinate + NADH + H+ (R00713, EC 1.2.1.24). Catalysed by succinate-semialdehyde dehydrogenase: Phum_PHUM127180.

Reaction sequence 45:
1. Dimethylallyl diphosphate + Isopentenyl diphosphate <=> Geranyl diphosphate. Dimethylallyl diphosphate + Isopentenyl diphosphate <=> Diphosphate + Geranyl diphosphate (R01658, EC 2.5.1.1). Catalysed by farnesyl diphosphate synthase: Phum_PHUM379630; geranylgeranyl diphosphate synthase, type III: Phum_PHUM424740.
2. Geranyl diphosphate + Isopentenyl diphosphate <=> trans,trans-Farnesyl diphosphate. Geranyl diphosphate + Isopentenyl diphosphate <=> Diphosphate + trans,trans-Farnesyl diphosphate (R02003, EC 2.5.1.10). Catalysed by farnesyl diphosphate synthase: Phum_PHUM379630; geranylgeranyl diphosphate synthase, type III: Phum_PHUM424740.
3. trans,trans-Farnesyl diphosphate + Isopentenyl diphosphate <=> Geranylgeranyl diphosphate. trans,trans-Farnesyl diphosphate + Isopentenyl diphosphate <=> Diphosphate + Geranylgeranyl diphosphate (R02061, EC 2.5.1.29). Catalysed by geranylgeranyl diphosphate synthase, type III: Phum_PHUM424740.

Reaction sequence 46:
1. (Gal)2 (GlcA)1 (Xyl)1 (Ser)1 <=> (Gal)2 (GalNAc)1 (GlcA)1 (Xyl)1 (Ser)1. UDP-N-acetyl-D-galactosamine + G00157 <=> UDP + G00158 (R05929, EC 2.4.1.174). Catalysed by chondroitin sulfate N-acetylgalactosaminyltransferase 1/2: Phum_PHUM567440.
2. (Gal)2 (GalNAc)1 (GlcA)1 (Xyl)1 (Ser)1 <=> (Gal)2 (GalNAc)1 (GlcA)2 (Xyl)1 (Ser)1. UDP-D-glucuronate + G00158 <=> UDP + G00159 (R05931, EC 2.4.1.226). Catalysed by chondroitin polymerizing factor: Phum_PHUM539580; chondroitin sulfate synthase: Phum_PHUM115050.
3. (Gal)2 (GalNAc)1 (GlcA)2 (Xyl)1 (Ser)1 <=> (Gal)2 (GalNAc)2 (GlcA)2 (Xyl)1 (Ser)1. UDP-N-acetyl-D-galactosamine + G00159 <=> UDP + G00160 (R05932, EC 2.4.1.175). Catalysed by chondroitin polymerizing factor: Phum_PHUM539580; chondroitin sulfate synthase: Phum_PHUM115050.

Reaction sequence 47:
1. (Gal)2 (GlcA)1 (Xyl)1 (Ser)1 <=> (Gal)2 (GlcA)1 (GlcNAc)1 (Xyl)1 (Ser)1. UDP-N-acetyl-D-glucosamine + G00157 <=> UDP + G00162 (R05930, EC 2.4.1.223). Catalysed by alpha-1,4-N-acetylglucosaminyltransferase EXTL3: Phum_PHUM490250.
2. (Gal)2 (GlcA)1 (GlcNAc)1 (Xyl)1 (Ser)1 <=> (Gal)2 (GlcA)2 (GlcNAc)1 (Xyl)1 (Ser)1. UDP-D-glucuronate + G00162 <=> UDP + G00163 (R05935, EC 2.4.1.225). Catalysed by glucuronyl/N-acetylglucosaminyl transferase EXT1: Phum_PHUM455050; glucuronyl/N-acetylglucosaminyl transferase EXT2: Phum_PHUM488440.
3. (Gal)2 (GlcA)2 (GlcNAc)1 (Xyl)1 (Ser)1 <=> (Gal)2 (GlcA)2 (GlcNAc)2 (Xyl)1 (Ser)1. UDP-N-acetyl-D-glucosamine + G00163 <=> UDP + G00164 (R05936, EC 2.4.1.224). Catalysed by alpha-1,4-N-acetylglucosaminyltransferase EXTL3: Phum_PHUM490250.

Reaction sequence 48:
1. L-Glutamate <=> L-Glutamyl 5-phosphate. ATP + L-Glutamate <=> ADP + L-Glutamyl 5-phosphate (R00239, EC 2.7.2.11). Catalysed by delta-1-pyrroline-5-carboxylate synthetase: Phum_PHUM237750.
2. L-Glutamyl 5-phosphate <=> L-Glutamate 5-semialdehyde. L-Glutamate 5-semialdehyde + Orthophosphate + NADP+ <=> L-Glutamyl 5-phosphate + NADPH + H+ (R03313, EC 1.2.1.41). Catalysed by delta-1-pyrroline-5-carboxylate synthetase: Phum_PHUM237750.
3. L-Glutamate 5-semialdehyde <=> (S)-1-Pyrroline-5-carboxylate. L-Glutamate 5-semialdehyde <=> (S)-1-Pyrroline-5-carboxylate + H2O (R03314). Non-enzymatic.
4. (S)-1-Pyrroline-5-carboxylate <=> L-Proline. Reaction R01251 (Phum_PHUM127700, Phum_PHUM446380), as in step 3 of reaction sequence 41.

Reaction sequence 49:
1. Triacylglycerol <=> 1,2-Diacyl-sn-glycerol. Triacylglycerol + H2O <=> 1,2-Diacyl-sn-glycerol + Fatty acid (R02250, EC 3.1.1.3). Catalysed by pancreatic triacylglycerol lipase: Phum_PHUM127900, Phum_PHUM194110; pancreatic lipase-related protein 2: Phum_PHUM389860; patatin-like phospholipase domain-containing protein 2: Phum_PHUM457610.
2. 1,2-Diacyl-sn-glycerol <=> 1-Acylglycerol. 1,2-Diacyl-sn-glycerol + H2O <=> 1-Acylglycerol + Fatty acid (R02687, EC 3.1.1.3). Catalysed by pancreatic triacylglycerol lipase: Phum_PHUM127900, Phum_PHUM194110; pancreatic lipase-related protein 2: Phum_PHUM389860; patatin-like phospholipase domain-containing protein 2: Phum_PHUM457610.
3. 1-Acylglycerol <=> Glycerol. 1-Acylglycerol + H2O <=> Glycerol + Fatty acid (R01351, EC 3.1.1.23). Catalysed by abhydrolase domain-containing protein 16A: Phum_PHUM500560.

Reaction sequence 50:
1. alpha-D-Glucose <=> alpha-D-Glucose 6-phosphate. Reaction R01786 (Phum_PHUM419880, Phum_PHUM424370, Phum_PHUM617490), as in step 1 of reaction sequence 8.
2. alpha-D-Glucose 6-phosphate <=> D-Glucose 1-phosphate. D-Glucose 1-phosphate <=> alpha-D-Glucose 6-phosphate (R00959, EC 5.4.2.2). Catalysed by phosphoglucomutase: Phum_PHUM157010; phosphoglucomutase / phosphopentomutase: Phum_PHUM401840.
3. D-Glucose 1-phosphate <=> UDP-glucose. UTP + D-Glucose 1-phosphate <=> Diphosphate + UDP-glucose (R00289, EC 2.7.7.9). Catalysed by UTP--glucose-1-phosphate uridylyltransferase: Phum_PHUM356520.

Reaction sequence 51:
1. Choline <=> Choline phosphate. ATP + Choline <=> ADP + Choline phosphate (R01021, EC 2.7.1.32). Catalysed by choline/ethanolamine kinase: Phum_PHUM424190, Phum_PHUM580050.
2. Choline phosphate <=> CDP-choline. CTP + Choline phosphate <=> Diphosphate + CDP-choline (R01890, EC 2.7.7.15). Catalysed by choline-phosphate cytidylyltransferase: Phum_PHUM076670.

The pathway described above: Metabolic pathways - Pediculus humanus corporis (human body louse)
KEGG pathway phu01100
